AGORA2 Parabacteroides goldsteinii dnLKV18: Vitamin B12 metabolism
Organism: Parabacteroides goldsteinii dnLKV18
27 reactions and 22 genes.
Reactions are grouped by the subsystem they have in other AGORA2 strains.

1. Cobinamide adenyltransferase, EC 2.5.1.17
   ATP + Cobinamide + proton <-> Adenosyl cobinamide + triphosphate(5-)  (cytoplasm)
   Genes: g.31352.CDS.142 or g.31352.CDS.4789

2. Adenosyl cobinamide kinase, EC 2.7.1.156
   Adenosyl cobinamide + ATP -> Adenosyl cobinamide phosphate + ADP + proton  (cytoplasm)
   Genes: g.31352.CDS.5679

3. Adenosyl cobinamide phosphate guanyltransferase, EC 2.7.1.156
   Adenosyl cobinamide phosphate + GTP + proton -> Adenosine-GDP-cobinamide + Diphosphate  (cytoplasm)
   Genes: 1235789.3.5057_35.peg

4. Adenosylcobalamin 5-phosphate synthase, EC 3.1.3.73
   Adenosine-GDP-cobinamide + N1-(alpha-D-ribosyl)-5,6-dimethylbenzimidazole -> Adenosylcobalamin + GMP + proton  (cytoplasm)
   Genes: 1235789.3.5055_37.peg

5. Adenosyl cobinamide kinase (GTP), EC 2.7.1.156
   Adenosyl cobinamide + GTP -> Adenosyl cobinamide phosphate + GDP + proton  (cytoplasm)
   Genes: g.31352.CDS.5679

6. precorrin-3B C17-methyltransferase, EC 2.1.1.131
   S-Adenosyl-L-methionine + cobalt-precorrin 3 -> S-Adenosyl-L-homocysteine + cobalt-precorrin 4  (cytoplasm)
   Genes: 1235789.3.1417_9_24.peg or 1235789.3.1419_9.peg

7. Precorrin-5 C1-methyltransferase, step 2
   S-Adenosyl-L-methionine + Cobalt-precorrin-5b -> S-Adenosyl-L-homocysteine + cobalt-precorrin 6  (cytoplasm)
   Genes: 1235789.3.1420_15_13.peg

8. precorrin-6A reductase, EC 1.3.1.54
   cobalt-precorrin 6 + proton + Nicotinamide adenine dinucleotide phosphate - reduced -> cobalt-dihydro-precorrin 6 + Nicotinamide adenine dinucleotide phosphate  (cytoplasm)
   Genes: 1235789.3.1420_15_13.peg

9. precorrin-6Y C5,15-methyltransferase (decarboxylating), EC 2.1.1.132
   2 S-Adenosyl-L-methionine + cobalt-dihydro-precorrin 6 -> 2 S-Adenosyl-L-homocysteine + Carbon dioxide + cobalt-precorrin 8 + proton  (cytoplasm)
   Genes: 1235789.3.1418_21_17.peg

10. precorrin-8X methylmutase, EC 5.4.1.2
   cobalt-precorrin 8 <-> Cobyrinate  (cytoplasm)
   Genes: 1235789.3.1417_9_24.peg

11. Cob(II)yrinate a,c-diamide synthase (glutamine-hydrolysing), EC 6.3.1.-
   2 ATP + Cobyrinate + 2 L-glutamine + Water -> 2 ADP + Cob(II)yrinate a,c diamide + 2 L-glutamate + proton + Diphosphate  (cytoplasm)
   Genes: 1235789.3.410_27.peg

12. cob(II)yrinic acid a,c-diamide reductase, EC 1.16.8.1
   2 Cob(II)yrinate a,c diamide + Nicotinamide adenine dinucleotide - reduced -> 2 Cob(I)yrinate a,c diamide + proton + Nicotinamide adenine dinucleotide  (cytoplasm)
   Genes: 1235789.3.peg.3985 or 1235789.3.peg.414

13. cob(I)yrinic acid a,c-diamide adenosyltransferase, EC 2.5.1.17
   ATP + Cob(I)yrinate a,c diamide + proton -> Adenosyl cobyrinate diamide + triphosphate(5-)  (cytoplasm)
   Genes: 1235789.3.3985_31.peg or 1235789.3.414_31.peg

14. adenosylcobyric acid synthase (glutamine-hydrolysing), EC 6.3.5.10
   Adenosyl cobyrinate diamide + 4 ATP + 4 L-glutamine + 4 Water -> adenosyl-cobyric acid + 4 ADP + 4 L-glutamate + 4 proton + 4 hydrogenphosphate  (cytoplasm)
   Genes: 1235789.3.360.peg

15. adenosylcobinamide-phosphate synthase, EC 6.3.1.10
   adenosyl-cobyric acid + D-1-Aminopropan-2-ol O-phosphate + ATP -> Adenosyl cobinamide phosphate + ADP + proton + hydrogenphosphate  (cytoplasm)
   Genes: 1235789.3.5059_33.peg

16. Oxygen Independent coproporphyrinogen-III oxidase, EC 1.3.99.22
   2 S-Adenosyl-L-methionine + Coproporphyrinogen III -> 2 Carbon dioxide + 2 5-Deoxyadenosine + 2 L-methionine + Protoporphyrinogen IX  (cytoplasm)
   Genes: g.31352.CDS.2474

17. precorrin-3B C17-methyltransferase, EC 2.1.1.131
   S-Adenosyl-L-methionine + Precorrin 3B -> S-Adenosyl-L-homocysteine + 3 proton + Precorrin 4  (cytoplasm)
   Genes: 1235789.3.1417_9_24.peg or 1235789.3.1419_9.peg

18. precorrin-4 C11-methyltransferase, EC 2.1.1.133
   S-Adenosyl-L-methionine + Precorrin 4 -> S-Adenosyl-L-homocysteine + proton + Precorrin 5  (cytoplasm)
   Genes: 1235789.3.1419_9.peg

19. precorrin-2 C20-methyltransferase, EC 2.1.1.130
   S-Adenosyl-L-methionine + dihydrosirohydrochlorin -> S-Adenosyl-L-homocysteine + proton + Precorrin 3 A  (cytoplasm)
   Genes: 1235789.3.1425.peg

20. precorrin-6A reductase, EC 1.3.1.54
   proton + Nicotinamide adenine dinucleotide phosphate - reduced + Precorrin 6A -> Nicotinamide adenine dinucleotide phosphate + Precorrin 6B  (cytoplasm)
   Genes: 1235789.3.1420_15_13.peg

21. precorrin-6Y C5,15-methyltransferase (decarboxylating), EC 2.1.1.132
   2 S-Adenosyl-L-methionine + Precorrin 6B -> 2 S-Adenosyl-L-homocysteine + Carbon dioxide + 2 proton + Precorrin 8  (cytoplasm)
   Genes: 1235789.3.1418_21_17.peg

22. precorrin-8X methylmutase, EC 5.4.1.2
   proton + Precorrin 8 -> Hydrogenobyrinate  (cytoplasm)
   Genes: 1235789.3.1417_9_24.peg

23. Hydrogenobyrinate  <=> Hydrogenobyrinate a,c diamide, EC 6.3.5.9, 6.3.5.11
   2 ATP + 2 L-glutamine + Water + Hydrogenobyrinate -> 2 ADP + 2 L-glutamate + proton + Hydrogenobyrinate a,c diamide + Diphosphate  (cytoplasm)
   Genes: 1235789.3.410_27.peg

24. alpha-ribazole 5-phosphate phosphatase, EC 3.1.3.-
   N1-(5-Phospho-alpha-D-ribosyl)-5,6-dimethylbenzimidazole + Water -> hydrogenphosphate + N1-(alpha-D-ribosyl)-5,6-dimethylbenzimidazole  (cytoplasm)
   Genes: g.31352.CDS.5298

25. sirohydrochlorin cobaltochelatase, EC 4.99.1.3
   Co2+ + dihydrosirohydrochlorin -> cobalt-precorrin 2 + 3 proton  (cytoplasm)
   Genes: 1235789.3.peg.1414

26. sirohydrochlorin cobaltochelatase, irreversible, EC 4.99.1.3
   Co2+ + sirohydrochlorin -> cobalt-precorrin 2 + proton  (cytoplasm)
   Genes: 1235789.3.1414_3.peg

27. threonine-phosphate decarboxylase, EC 4.1.1.81
   proton + L-Threonine O-3-phosphate -> D-1-Aminopropan-2-ol O-phosphate + Carbon dioxide  (cytoplasm)
   Genes: 1235789.3.5703.peg

Genes: 1235789.3.5057_35.peg, 1235789.3.5059_33.peg, 1235789.3.360.peg, g.31352.CDS.5679, 1235789.3.5055_37.peg, g.31352.CDS.142, g.31352.CDS.4789, 1235789.3.1417_9_24.peg, 1235789.3.1419_9.peg, 1235789.3.1420_15_13.peg, 1235789.3.1418_21_17.peg, g.31352.CDS.2474, 1235789.3.3985_31.peg, 1235789.3.414_31.peg, 1235789.3.peg.3985, 1235789.3.peg.414, 1235789.3.410_27.peg, 1235789.3.1425.peg, g.31352.CDS.5298, 1235789.3.peg.1414, 1235789.3.1414_3.peg, 1235789.3.5703.peg